AGORA2 Escherichia coli O111 H8 str CVM9602, a genome-scale metabolic model of Escherichia coli O111 H8 str CVM9602: subsystems with one or two reactions

Carbon fixation pathways in prokaryotes
1. 3-Hydroxypropionyl-CoA hydro-lyase
   3-hydroxypropanoyl-CoA(4-) <-> H2O + acryloyl-CoA(4-)  (cytosol)
   Genes: BC49_RS06220 or BC49_RS18145

Benzoate degradation
1. 3-oxoadipyl-CoA thiolase, EC 2.3.1.174
   CoA + 3-Oxoadipyl-CoA -> Acetyl-CoA + Succinyl-CoA  (cytosol)

Aminobenzoate degradation
1. 4-Nitrophenyl phosphate phosphohydrolase, EC 3.1.3.1, 3.1.3.2, 3.1.3.41
   4-nitrophenyl phosphate(2-) + H2O -> H+ + phosphate + 4-Hydroxynitrobenzene, p-Nitrophenol  (cytosol)
   Genes: BC49_RS19595
2. Acylamide aminohydrolase, EC 3.5.1.4
   Benzamide + H2O -> benzoate + Ammonium  (cytosol)
   Genes: BC49_RS05440

Beta-alanine metabolism
1. Aminobutyraldehyde Dehydrogenase, EC 1.2.1.-, 1.2.1.19, 1.2.1.3
   4-Aminobutanal + H2O + NAD+ -> 4-Aminobutanoate + 2 H+ + NADH  (cytosol)
   Genes: BC49_RS05600
2. Aspartate 1-Decarboxylase, EC 4.1.1.11, 4.1.1.15
   L-aspartate + H+ -> beta-alanine + CO2  (cytosol)
   Genes: 1165942.3.197.peg

Transport, extracellular
1. Benzamide diffusion extracellular to periplasm
   Benzamide [extracellular space] <-> Benzamide [periplasm]

Biosynthesis of siderophore group nonribosomal peptides
1. isochorismatase, EC 3.3.2.1
   H2O + Isochorismate -> 2,3-Dihydro-2,3-dihydroxybenzoate + Pyruvate  (cytosol)
   Genes: BC49_RS21125
2. 2,3-dihydro-2,3-dihydroxybenzoate dehydrogenase, EC 1.3.1.28
   2,3-Dihydro-2,3-dihydroxybenzoate + NAD+ <-> 2,3-Dihydroxybenzoate + H+ + NADH  (cytosol)
   Genes: BC49_RS21130

Nucleotide sugar metabolism
1. Glucose-1-Phosphate Thymidylyltransferase, EC 2.7.7.24
   dTTP + D-Glucose 1-phosphate + H+ -> dTDP-glucose(2-) + Diphosphate  (cytosol)
   Genes: BC49_RS30200 or BC49_RS15185
2. DTDPglucose 4, 6-Dehydratase, EC 4.2.1.46
   dTDP-glucose(2-) -> dTDP-4-dehydro-6-deoxy-alpha-D-glucose(2-) + H2O  (cytosol)
   Genes: BC49_RS30205

Heparan sulfate degradation
1. B-galactosidase (Lactulose)
   H2O + Lactulose -> D-Fructose + D-Galactose  (cytosol)
   Genes: 1165942.3.1992_12.peg

tRNA Charging
1. glutamyl-tRNA reductase, EC 1.2.1.70
   L-Glutamyl-tRNA(Glu) + H+ + NADPH -> L-Glutamate 1-semialdehyde + NADP+ + tRNA (Glu)  (cytosol)
   Genes: BC49_RS11620
2. Glutamyl-tRNA synthetase, EC 6.1.1.17
   ATP + L-glutamate + tRNA (Glu) -> AMP + L-Glutamyl-tRNA(Glu) + Diphosphate  (cytosol)
   Genes: BC49_RS03390

Miscellaneous
1. Carboxylic Acid Dissociation, EC 4.2.1.1
   CO2 + H2O <-> H+ + Bicarbonate  (cytosol)
   Genes: BC49_RS23885 or BC49_RS15090

Squalene and cholesterol synthesis
1. Isopentenyl-Diphosphate D-Isomerase, EC 5.3.3.2
   Isopentenyl diphosphate <-> Dimethylallyl diphosphate  (cytosol)
   Genes: BC49_RS11315

Oxidative phosphorylation
1. Inorganic Diphosphatase, EC 3.6.1.1
   H2O + Diphosphate -> H+ + 2 phosphate  (cytosol)
   Genes: BC49_RS18995

Lipoate metabolism
1. RE1944, EC 2.3.1.65
   ATP + Lipoate <-> lipoyl-AMP(1-) + Diphosphate  (cytosol)
   Genes: BC49_RS30155 or BC49_RS30150

Selenoamino acid metabolism
1. Selenophosphate Synthase, EC 2.7.9.3
   ATP + H2O + Selenide -> AMP + phosphate + Selenophosphate  (cytosol)
   Genes: BC49_RS19865